One subsystem of KBase model GCF_001880325.1, a genome-scale metabolic model of Thermus brockianus: 11 reactions and 8 genes.
The model file names no subsystems; reactions are grouped by the subsystem or pathway that their identifiers have in BiGG, VMH, KEGG or MetaCyc, so a group may be only a fragment of its pathway.

1. (S)-malate:NAD+ oxidoreductase, EC 1.1.1.299, 1.1.1.37
   NAD + L-Malate <-> NADH + Oxaloacetate + H+  (cytosol)
   Genes: A0O31_RS08290

2. acetyl-CoA:oxaloacetate C-acetyltransferase (thioester-hydrolysing), EC 2.3.3.1, 2.3.3.16, 2.3.3.3
   H2O + Acetyl-CoA + Oxaloacetate -> CoA + H+ + Citrate  (cytosol)
   Genes: A0O31_RS02890

3. citrate hydro-lyase (cis-aconitate-forming), EC 4.2.1.3, 4.2.1.4
   Citrate <-> H2O + cis-Aconitate  (cytosol)
   Genes: A0O31_RS01510

4. isocitrate hydro-lyase (cis-aconitate-forming), EC 4.2.1.3
   Isocitrate <-> H2O + cis-Aconitate  (cytosol)
   Genes: A0O31_RS01510

5. Succinate:CoA ligase (ADP-forming), EC 6.2.1.5
   ATP + CoA + Succinate <-> ADP + Phosphate + Succinyl-CoA  (cytosol)
   Genes: A0O31_RS09595

6. succinyl-CoA:enzyme N6-(dihydrolipoyl)lysine S-succinyltransferase, EC 2.3.1.61
   Succinyl-CoA + Dihydrolipoamide <-> CoA + S-Succinyldihydrolipoamide  (cytosol)
   Genes: A0O31_RS06320

7. 3-Carboxy-1-hydroxypropyl-ThPP:lipoamde, EC 1.2.4.2
   Lipoamide + 3-Carboxy-1-hydroxypropyl-ThPP <-> TPP + S-Succinyldihydrolipoamide  (cytosol)
   Genes: A0O31_RS06315

8. 2-Oxoglutarate:Thiamin diphosphate 2-oxidoreductase(decarboxylating, EC 1.2.4.2
   2-Oxoglutarate + TPP + H+ -> CO2 + 3-Carboxy-1-hydroxypropyl-ThPP  (cytosol)
   Genes: A0O31_RS06315

9. (S)-malate hydro-lyase (fumarate-forming), EC 4.2.1.2
   L-Malate <-> H2O + Fumarate  (cytosol)
   Genes: A0O31_RS09690

10. Isocitrate:NADP+ oxidoreductase (decarboxylating), EC 1.1.1.42
   NADP + Isocitrate <-> NADPH + H+ + Oxalosuccinate  (cytosol)
   Genes: A0O31_RS02430

11. oxalosuccinate carboxy-lyase (2-oxoglutarate-forming), EC 1.1.1.42, 4.1.1.-
   H+ + Oxalosuccinate -> CO2 + 2-Oxoglutarate  (cytosol)
   Genes: A0O31_RS02430

Subsystem: Citrate cycle (TCA cycle)